Lactobacillus reuteri strain 105n (Tjmoutinho/Lactobacillus): genome-scale metabolic model of Limosilactobacillus reuteri
File 1598.340.xml in the GitHub repository Tjmoutinho/Lactobacillus.

The model has 1026 reactions, 1101 metabolites and 496 genes. Metabolites by compartment: cytosol 1019, extracellular 82.
The model file names no subsystems; reactions are grouped by the subsystem or pathway that their identifiers have in BiGG, VMH, KEGG or MetaCyc, so a group may be only a fragment of its pathway.

Subsystems (reactions, genes):
- Reactions with no subsystem: 272, 204
- Transport: 90, 61
- Exchange and demand reactions: 83, 0
- Purine metabolism: 58, 45
- Pyrimidine metabolism: 48, 37
- Glycolysis / Gluconeogenesis: 19, 31
- Arginine and proline metabolism: 18, 14
- Fatty acid biosynthesis: 17, 4
- Galactose metabolism: 15, 10
- Porphyrin and chlorophyll metabolism: 15, 3
- Glycine, serine and threonine metabolism: 14, 16
- Pentose phosphate pathway: 14, 20
- Fatty acid elongation: 13, 2
- Ubiquinone and other terpenoid-quinone biosynthesis: 13, 9
- Amino sugar and nucleotide sugar metabolism: 12, 15
- Pantothenate and CoA biosynthesis: 11, 7
- Pentose and glucuronate interconversions: 11, 15
- One carbon pool by folate: 11, 9
- Nicotinate and nicotinamide metabolism: 11, 9
- Folate biosynthesis: 10, 7
- Alanine, aspartate and glutamate metabolism: 10, 10
- Cysteine and methionine metabolism: 10, 13
- Glycerophospholipid metabolism: 9, 6
- Terpenoid backbone biosynthesis: 9, 8
- Propanoate metabolism: 8, 10
- Primary bile acid biosynthesis: 8, 4
- Riboflavin metabolism: 8, 5
- Thiamine metabolism: 8, 8
- Pyruvate metabolism: 8, 14
- Peptidoglycan biosynthesis: 7, 4
- Streptomycin biosynthesis: 7, 14
- Lysine biosynthesis: 7, 4
- Fructose and mannose metabolism: 7, 7
- Naphthalene degradation: 7, 5
- Starch and sucrose metabolism: 6, 5
- Vitamin B6 metabolism: 6, 3
- Anthocyanin biosynthesis: 6, 1
- Valine, leucine and isoleucine degradation: 6, 3
- Glutathione metabolism: 4, 5
- Glycerolipid metabolism: 4, 7
- Atrazine degradation: 4, 3
- Geraniol degradation: 4, 2
- Retinol metabolism: 4, 5
- Histidine metabolism: 4, 4
- Methane metabolism: 3, 4
- Phenylalanine metabolism: 3, 3
- alpha-Linolenic acid metabolism: 3, 1
- Fatty Acid Degradation: 3, 6
- Butanoate metabolism: 3, 2
- Drug metabolism - cytochrome P450: 3, 4
- Glyoxylate and dicarboxylate metabolism: 3, 3
- Tryptophan metabolism: 3, 2
- D-Glutamine and D-glutamate metabolism: 3, 3
- Sphingolipid metabolism: 2, 2
- Benzoate degradation: 2, 2
- Limonene and pinene degradation: 2, 1
- Ascorbate and aldarate metabolism: 2, 4
- Taurine and hypotaurine metabolism: 2, 2
- Inositol phosphate metabolism: 2, 1
- Steroid biosynthesis: 2, 1
- Carbon fixation in photosynthetic organisms: 2, 2
- Ether lipid metabolism: 2, 1
- superpathway of chorismate metabolism: 2, 1
- Polycyclic aromatic hydrocarbon degradation: 2, 1
- Lysine degradation: 2, 2
- Chloroalkane and chloroalkene degradation: 2, 4
- beta-Alanine metabolism: 2, 2
- D-Alanine metabolism: 2, 3
- Carotenoid biosynthesis: 2, 2
- Glycosphingolipid biosynthesis - ganglio series: 2, 3
- Zeatin biosynthesis: 2, 1
- Drug metabolism - other enzymes: 2, 4
- Biosynthesis of siderophore group nonribosomal peptides: 1, 1
- S-adenosyl-L-methionine cycle I: 1, 1
- (aminomethyl)phosphonate degradation: 1, 1
- Phosphonate and phosphinate metabolism: 1, 1
- pyruvate fermentation to opines: 1, 1
- L-proline biosynthesis II (from arginine): 1, 1
- fructan biosynthesis: 1, 1
- glycerol degradation I: 1, 1
- citrate lyase activation: 1, 1
- Clavulanic acid biosynthesis: 1, 2
- Aminobenzoate degradation: 1, 1
- acetyl-CoA fermentation to butanoate II: 1, 1
- Synthesis and degradation of ketone bodies: 1, 2
- 1,3-propanediol biosynthesis (engineered): 1, 1
- Lipoic acid metabolism: 1, 1
- succinoglycan biosynthesis: 1, 2
- Phenylalanine, tyrosine and tryptophan biosynthesis: 1, 1
- Flavone and flavonol biosynthesis: 1, 1
- rubber biosynthesis: 1, 1
- Nitrogen metabolism: 1, 1
- sophoraflavanone G biosynthesis: 1, 1
- heterolactic fermentation: 1, 1
- ATP biosynthesis: 1, 4
- Citrate cycle (TCA cycle): 1, 1
- Lipopolysaccharide biosynthesis: 1, 1
- superpathway of methylglyoxal degradation: 1, 4
- aerobic respiration I (cytochrome c): 1, 1
- dibenzothiophene desulfurization: 1, 1
- lactose degradation II: 1, 2
- Toluene degradation: 1, 1
- Cyanoamino acid metabolism: 1, 1
- Metabolism of xenobiotics by cytochrome P450: 1, 4
- L-lysine biosynthesis V: 1, 1
- Sesquiterpenoid and triterpenoid biosynthesis: 1, 1
- Styrene degradation: 1, 1
- C5-Branched dibasic acid metabolism: 1, 1
- Tyrosine metabolism: 1, 4
- sedoheptulose bisphosphate bypass: 1, 2
- pentose phosphate pathway (oxidative branch) I: 1, 1
- 2'-deoxymugineic acid phytosiderophore biosynthesis: 1, 1
- superpathway of pentose and pentitol degradation: 1, 1
- enterobacterial common antigen biosynthesis: 1, 0
- poly(ribitol phosphate) wall teichoic acid biosynthesis I (B. subtilis): 1, 0
- L-isoleucine degradation I: 1, 0
- Valine, leucine and isoleucine biosynthesis: 1, 0

Biomass reaction GramPositiveBiomass auto biomass: 41.2914 ATP + 0.00793966 NAD + 0.00793966 NADP + 0.00793966 CoA + 0.00793966 FAD + 0.00793966 Pyridoxal phosphate + 0.00793966 S-Adenosyl-L-methionine + 0.261005 L-Glutamate + 0.00793966 Heme + 0.00793966 Mn2+ + 0.409331 Glycine + 0.00793966 Zn2+ + 0.267561 L-Alanine + 0.0424026 GTP + 0.323695 L-Lysine + 0.148326 L-Aspartate + 0.00793966 GSH + 0.00793966 Sulfate + 0.193398 L-Arginine + 0.0261242 CTP + 0.261005 L-Glutamine + 0.216753 L-Serine + 0.00793966 TPP + 0.00793966 Cu2+ + 0.113498 L-Methionine + 0.0282247 UTP + 0.00793966 Ca2+ + 0.0544956 L-Tryptophan + 0.176189 L-Phenylalanine + 41.257 H+ + 0.11104 L-Tyrosine + 0.056954 L-Cysteine + 0.00793966 Tetrahydrofolate + 0.00793966 Cl- + 0.34746 L-Leucine + 0.0165399 dATP + 0.00793966 Putrescine + 0.0819482 L-Histidine + 0.161028 L-Proline + 0.148326 L-Asparagine + 0.00793966 Co2+ + 0.307716 L-Valine + 0.186842 L-Threonine + 0.00793966 Calomide + 0.00793966 10-Formyltetrahydrofolate + 0.00793966 K+ + 0.00793966 Riboflavin + 0.0103367 dGTP + 0.00793966 Mg + 0.00793966 Spermidine + 0.270429 L-Isoleucine + 0.00793966 5-Methyltetrahydrofolate + 0.0103367 dCTP + 0.0165399 TTP + 0.00793966 Siroheme + 0.00180606 Bactoprenyl diphosphate + 0.00793966 Fe2+ + 0.00793966 fe3 + 0.00180606 tcam + 0.00793966 ACP + 0.00793966 2-Demethylmenaquinone 8 + 0.00793966 Menaquinone 8 + 0.00858713 phosphatidylethanolamine dioctadecanoyl + 0.00858713 Phosphatidylglycerol dioctadecanoyl + 0.00793966 Ubiquinone-8 + 0.00180606 Peptidoglycan polymer (n subunits) + 0.00180606 glycerol teichoic acid (n=45), linked, unsubstituted + 0.00180606 glycerol teichoic acid (n=45), linked, D-ala substituted + 0.00180606 glycerol teichoic acid (n=45), linked, glucose substituted + 0.00858713 Diisoheptadecanoylphosphatidylethanolamine + 0.00858713 Dianteisoheptadecanoylphosphatidylethanolamine + 0.00858713 Diisoheptadecanoylphosphatidylglycerol + 0.00858713 Dianteisoheptadecanoylphosphatidylglycerol + 0.00180606 Stearoyllipoteichoic acid (n=24), linked, unsubstituted + 0.00180606 Isoheptadecanoyllipoteichoic acid (n=24), linked, unsubstituted + 0.00180606 Anteisoheptadecanoyllipoteichoic acid (n=24), linked, unsubstituted + 0.00180606 Stearoyllipoteichoic acid (n=24), linked, glucose substituted + 0.00180606 Isoheptadecanoyllipoteichoic acid (n=24), linked, glucose substituted + 0.00180606 Anteisoheptadecanoyllipoteichoic acid (n=24), linked, glucose substituted + 0.00180606 Stearoyllipoteichoic acid (n=24), linked, N-acetyl-D-glucosamine + 0.00180606 Isoheptadecanoyllipoteichoic acid (n=24), linked, N-acetyl-D-glucosamine + 0.00180606 Anteisoheptadecanoyllipoteichoic acid (n=24), linked, N-acetyl-D-glucosamine + 0.00180606 Stearoyllipoteichoic acid (n=24), linked, D-alanine substituted + 0.00180606 Isoheptadecanoyllipoteichoic acid (n=24), linked, D-alanine substituted + 0.00180606 Anteisoheptadecanoyllipoteichoic acid (n=24), linked, D-alanine substituted + 0.00858713 Stearoylcardiolipin (B. subtilis) + 0.00858713 Isoheptadecanoylcardiolipin (B. subtilis) + 0.00858713 Anteisoheptadecanoylcardiolipin (B. subtilis) + Protein biosynthesis + DNA replication + RNA transcription => 45.354 H2O + 41.257 ADP + 41.2491 Phosphate + 0.184899 PPi + 0.00793966 Dimethylbenzimidazole + 0.00793966 Cobinamide + Biomass + 0.00793966 apo-ACP + 0.00722423 Peptidoglycan polymer (n-1 subunits)